One subsystem of 1262797.0 (lanl/friendlyNets), a genome-scale metabolic model of Clostridium sp. CAG:349: 10 reactions and 5 genes.
The model file names no subsystems; reactions are grouped by the subsystem or pathway that their identifiers have in BiGG, VMH, KEGG or MetaCyc, so a group may be only a fragment of its pathway.

- Acetyl-CoA + L-Serine → CoA + O-Acetyl-L-serine in the cytosol. acetyl-CoA:L-serine O-acetyltransferase (EC 2.3.1.30), encoded by CDD09396.1.
- H2S + O-Acetyl-L-serine → Acetate + L-Cysteine in the cytosol. O3-acetyl-L-serine:hydrogen-sulfide 2-amino-2-carboxyethyltransferase (EC 2.5.1.47, 2.5.1.65), encoded by CDD09377.1.
- L-Cysteine + O-Succinyl-L-homoserine ⇌ (2R)-2-azaniumyl-4-{[(2R)-2-azaniumyl-2-carboxylatoethyl]sulfanyl}butanoate + Succinate + H+ in the cytosol. O-Succinyl-L-homoserine succinate-lyase (adding cysteine) (EC 2.5.1.48, 4.2.99.9), encoded by CDD09076.1.
- 2-Oxoglutarate + L-Cysteine → D-Glutamate + Mercaptopyruvate in the cytosol. L-cysteine:2-oxoglutarate aminotransferase (EC 2.6.1.1), no gene assigned.
- Mercaptopyruvate + Sulfite → Pyruvate + H2S2O3 in the cytosol. 3-Mercaptopyruvate:cyanide sulfurtransferase (EC 2.8.1.2), no gene assigned.
- O-Acetyl-L-homoserine + H2S2O3 + trdrd → Acetate + H+ + Sulfite + Homocysteine + trdox in the cytosol. O-acetyl-L-homoserine acetate-lyase (L-homocysteine forming), encoded by CDD09076.1.
- L-Methionine + H2O + ATP → S-Adenosyl-L-methionine + Phosphate + PPi + H+ in the cytosol. ATP:L-methionine S-adenosyltransferase (EC 2.5.1.6), encoded by CDD09136.1.
- H2S + O-Acetyl-L-homoserine → Acetate + Homocysteine in the cytosol. O-acetyl-L-homoserine:hydrogen sulfide S-(3-amino-3-carboxypropyl)transferase (EC 2.5.1.49, 4.2.99.10), encoded by CDD09076.1.
- Succinyl-CoA + L-Homoserine → CoA + O-Succinyl-L-homoserine in the cytosol. Succinyl-CoA:L-homoserine O-succinyltransferase (EC 2.3.1.46), encoded by CDD09075.1.
- O-Succinyl-L-homoserine + H2S → Succinate + Homocysteine in the cytosol. O4-succinyl-L-homoserine:hydrogen sulfide S-(3-amino-3-carboxypropyl)transferase (EC 2.5.1.-, 2.5.1.48), encoded by CDD09076.1.

Genes: CDD09396.1, CDD09377.1, CDD09076.1, CDD09136.1, CDD09075.1

Subsystem: Cysteine and methionine metabolism